Pathway: Pyruvate metabolism - Diaphorobacter sp. JS3050
KEGG pathway dij00620
Organism: Diaphorobacter sp. JS3050 (Prokaryotes > Bacteria > Betaproteobacteria > Diaphorobacter)
Genes are placed on KEGG's reference pathway by orthology. The organism may not use every step.
Only part of this genome's gene assignments is listed here.
Class: Metabolism > Carbohydrate metabolism

## Pyruvate oxidation, pyruvate => acetyl-CoA (module M00307, complete in this genome)
Step 1: Pyruvate + Thiamin diphosphate => 2-(alpha-Hydroxyethyl)thiamine diphosphate. Pyruvate + Thiamin diphosphate <=> 2-(alpha-Hydroxyethyl)thiamine diphosphate + CO2 (R00014, EC 1.2.4.1). Catalysed by pyruvate dehydrogenase E1 component: aceE (HND92_09040), mdeB (HND92_12000).
Step 2: 2-(alpha-Hydroxyethyl)thiamine diphosphate + Enzyme N6-(lipoyl)lysine <=> [Dihydrolipoyllysine-residue acetyltransferase] S-acetyldihydrolipoyllysine + Thiamin diphosphate (R03270, EC 1.2.4.1). Catalysed by pyruvate dehydrogenase E1 component: aceE, mdeB.
Step 3: [Dihydrolipoyllysine-residue acetyltransferase] S-acetyldihydrolipoyllysine <=> Acetyl-CoA + Enzyme N6-(dihydrolipoyl)lysine. Acetyl-CoA + Enzyme N6-(dihydrolipoyl)lysine <=> CoA + [Dihydrolipoyllysine-residue acetyltransferase] S-acetyldihydrolipoyllysine (R02569, EC 2.3.1.12). Catalysed by pyruvate dehydrogenase E2 component (dihydrolipoyllysine-residue acetyltransferase): aceF (HND92_09045).
* Alternative to steps 1-3: Pyruvate => Acetyl-CoA. Pyruvate + CoA + NAD+ <=> Acetyl-CoA + CO2 + NADH + H+ (R00209, EC 1.2.1.104). Catalysed by pyruvate dehydrogenase E1 component: aceE, mdeB; dihydrolipoyl dehydrogenase: lpdA (HND92_09110); pyruvate dehydrogenase E2 component (dihydrolipoyllysine-residue acetyltransferase): aceF.
Step 4: Enzyme N6-(dihydrolipoyl)lysine <=> Enzyme N6-(lipoyl)lysine. Enzyme N6-(dihydrolipoyl)lysine + NAD+ <=> Enzyme N6-(lipoyl)lysine + NADH + H+ (R07618, EC 1.8.1.4). Catalysed by dihydrolipoyl dehydrogenase: lpdA.

## Further reactions
* Phosphoenolpyruvate => Oxaloacetate. Orthophosphate + Oxaloacetate <=> H2O + Phosphoenolpyruvate + CO2 (R00345, EC 4.1.1.31). Catalysed by phosphoenolpyruvate carboxylase: ppc (HND92_12950).
* Pyruvate <=> Phosphoenolpyruvate. ATP + Pyruvate + H2O <=> AMP + Phosphoenolpyruvate + Orthophosphate (R00199, EC 2.7.9.2). Catalysed by pyruvate, water dikinase: ppsA (HND92_12900).
* Phosphoenolpyruvate => Pyruvate. ATP + Pyruvate <=> ADP + Phosphoenolpyruvate (R00200, EC 2.7.1.40). Catalysed by pyruvate kinase: pyk (HND92_17945).
* Acetyl phosphate => Acetate. Acetyl phosphate + H2O <=> Acetate + Orthophosphate (R00317, EC 3.6.1.7). Catalysed by acylphosphatase: HND92_00045.
* Acetate <=> Acetyl adenylate. ATP + Acetate <=> Diphosphate + Acetyl adenylate (R00316, EC 6.2.1.1). Catalysed by acetyl-CoA synthetase: acs (HND92_06185).
* Acetyl adenylate <=> Acetyl-CoA. Acetyl adenylate + CoA <=> AMP + Acetyl-CoA (R00236, EC 6.2.1.1). Catalysed by acetyl-CoA synthetase: acs.
* Acetyl-CoA => Acetoacetyl-CoA. 2 Acetyl-CoA <=> CoA + Acetoacetyl-CoA (R00238, EC 2.3.1.9). Catalysed by acetyl-CoA C-acetyltransferase: HND92_16965.
* Acetyl-CoA => Malonyl-CoA. ATP + Acetyl-CoA + HCO3- <=> ADP + Orthophosphate + Malonyl-CoA (R00742, EC 6.4.1.2). Catalysed by acetyl-CoA carboxylase, biotin carboxylase subunit: accC (HND92_16245).
* Acetyl-CoA => alpha-Isopropylmalate. alpha-Isopropylmalate + CoA <=> Acetyl-CoA + 3-Methyl-2-oxobutanoic acid + H2O (R01213, EC 2.3.3.13). Catalysed by 2-isopropylmalate synthase: leuA (HND92_11135).
* Phosphoenolpyruvate => Pyruvate. Nucleoside triphosphate + Pyruvate <=> NDP + Phosphoenolpyruvate (R02320, EC 2.7.1.40). Catalysed by pyruvate kinase: pyk.
* (S)-Malate <=> Fumarate. (S)-Malate <=> Fumarate + H2O (R01082, EC 4.2.1.2). Catalysed by fumarate hydratase, class I: HND92_06135; fumarate hydratase, class II: fumC (HND92_06140).
* Ethanol <=> Acetaldehyde. Ethanol + NAD+ <=> Acetaldehyde + NADH + H+ (R00754, EC 1.1.1.1). Catalysed by S-(hydroxymethyl)glutathione dehydrogenase / alcohol dehydrogenase: HND92_12510; alcohol dehydrogenase, propanol-preferring: adhP (HND92_10805).

## Other genes on the map
* HND92_07565: D-glycerate dehydrogenase [K00090; EC 1.1.1.79, 1.1.1.81, 1.1.1.215]

## Modules complete in this genome
* Pyruvate oxidation, pyruvate => acetyl-CoA (M00307)
